One subsystem of iNpar (maureencarey/paradigm), a genome-scale metabolic model of an organism or community that the file does not name: 1 reaction.
The model file names no subsystems; reactions are grouped by the subsystem or pathway that their identifiers have in BiGG, VMH, KEGG or MetaCyc, so a group may be only a fragment of its pathway.

Boundary reactions, cytoplasm, leaves the system: biomass.

Subsystem: Intracellular demand